Reactions with no subsystem in Corynebacterium durum F0235
Subsystem of EMBL GEMs Corynebacterium durum F0235, a genome-scale metabolic model of Corynebacterium durum F0235. It holds 7 reactions and 6 genes.

reaction | equation | compartment | EC | gene rule | PMID
CYSTAi: Cysteine transaminase irreversible | L-Glutamate + Mercaptopyruvate -> 2-Oxoglutarate + L-Cysteine | cytosol | 2.6.1.3 | WP_040358283.1 | -
Growth: Biomass reaction | 0.000215957 10-Formyltetrahydrofolate + 0.497466 L-Alanine + 0.000215957 S-Adenosyl-L-methionine + 0.286451 L-Arginine + 0.233442 L-Asparagine + 0.233442 L-Aspartate + 52.4155 ATP + 0.00504062 Calcium + 0.00504062 Chloride + 0.000557809 Coenzyme A + 9.68419e-05 Co2+ + 0.129292 CTP + 0.000686609 Cu2+ + 0.0886878 L-Cysteine + 0.0253397 DATP + 0.0261638 DCTP + 0.0261638 DGTP + 0.0253397 DTTP + 0.000215957 Flavin adenine dinucleotide oxidized + 0.00650293 Fe2+ + 0.00756142 Fe3+ + 0.254849 L-Glutamine + 0.254849 L-Glutamate + 0.59329 Glycine + 0.208303 GTP + 47.0666 H2O + 0.0917461 L-Histidine + 0.281354 L-Isoleucine + 0.189029 Potassium + 0.436303 L-Leucine + 0.332324 L-Lysine + 0.148832 L-Methionine + 0.00840103 Magnesium + 0.000215957 5,10-Methylenetetrahydrofolate + 0.000669178 Mn2+ + 9.68419e-05 Menaquinol 8 + 0.00177318 Nicotinamide adenine dinucleotide + 0.000432883 Nicotinamide adenine dinucleotide phosphate + 0.179414 L-Phenylalanine + 0.214074 L-Proline + 0.000215957 Pyridoxal 5'-phosphate + 0.000215957 Riboflavin + 0.208977 L-Serine + 0.004201 Sulfate + 0.000215957 5,6,7,8-Tetrahydrofolate + 0.000215957 Thiamine diphosphate + 0.245675 L-Threonine + 0.0550478 L-Tryptophan + 0.133541 L-Tyrosine + 0.0968419 Undecaprenyl-diphospho-N-acetylmuramoyl-(N-acetylglucosamine)-L-ala-D-glu-meso-2,6-diaminopimeloyl-D-ala-D-ala + 0.139553 UTP + 0.409798 L-Valine + 0.000330231 Zinc -> 52.2462 ADP + 52.2462 H+ + 52.242 Phosphate + 0.749462 Diphosphate | cytosol | - | - | -
GTHPe_1: Glutathione peroxidase | Oxidized glutathione + 2 H2O <-> 2 Reduced glutathione + Hydrogen peroxide | extracellular space | - | WP_006062452.1 | -
KARA1i: Acetohydroxy acid isomeroreductase | (S)-2-Acetolactate + H+ + Nicotinamide adenine dinucleotide phosphate - reduced -> (R)-2,3-Dihydroxy-3-methylbutanoate + Nicotinamide adenine dinucleotide phosphate | cytosol | 1.1.1.86 | ilvC | -
NCTPPRT: Nicotinate phosphoribosyltransferase | Nicotinate D-ribonucleotide + Diphosphate <-> H+ + Nicotinate + 5-Phospho-alpha-D-ribose 1-diphosphate | cytosol | - | WP_051033949.1 | -
PGM_1: Phosphoglycerate mutase | 3-Phospho-D-glycerate <-> D-Glycerate 2-phosphate | cytosol | 5.4.2.12 | WP_006064132.1 | -
PPGKr | D-Glucose 6-phosphate + H2O -> D-Glucose + Phosphate | cytosol | 3.1.3.9 | WP_006063565.1 | -

Genes: WP_040358283.1, WP_006062452.1, ilvC, WP_051033949.1, WP_006064132.1, WP_006063565.1